Geraniol degradation in Escherichia coli 042
Subsystem of Escherichia coli 042 (maitevs/proyecto_redes), a genome-scale metabolic model of Escherichia coli 042. It holds 4 reactions and 9 genes.
The model file names no subsystems; reactions are grouped by the subsystem or pathway that their identifiers have in BiGG, VMH, KEGG or MetaCyc, so a group may be only a fragment of its pathway.

- H2O + NAD+ + Trans-citral ⇌ Geranate + 2 H+ + NADH in the cytosol. Geranial:NAD+ oxidoreductase, encoded by WP_001289165.1 or EC042_RS19695 or WP_000799946.1.
- 3-Hydroxy-5-methylhex-4-enoyl-CoA + NAD+ ⇌ 5-Methyl-3-oxo-4-hexenoyl-CoA + H+ + NADH in the cytosol. 3-hydroxy-5-methylhex-4-enoyl-CoA:NAD+ oxidoreductase, encoded by EC042_RS22490 or EC042_RS13800.
- Geranyl diphosphate + H2O ⇌ (3R)-Linalool + Diphosphate in the cytosol. Geranyl-diphosphate diphosphate-lyase [(3R)-linalool-forming], encoded by WP_000424181.1 or EC042_RS05490.
- 3-Hydroxy-3-(4-methylpent-3-en-1-yl)glutaryl-CoA ⇌ 7-Methyl-3-oxo-6-octenoyl-CoA + Acetate in the cytosol. 3-hydroxy-3-(4-methylpent-3-en-1-yl)glutaryl-CoA acetate-lyase, encoded by EC042_RS18665 or WP_000224714.1.